Lipopolysaccharide biosynthesis in Prevotella melaninogenica ATCC 25845
Subsystem of AGORA2 Prevotella melaninogenica ATCC 25845, a genome-scale metabolic model of Prevotella melaninogenica ATCC 25845, version 2.01. It holds 30 reactions and 11 genes.
Reactions are grouped by the subsystem they have in other AGORA2 strains.

1. 3-deoxy-D-manno-octulosonic-acid 8-phosphate synthease, reversible, EC 2.5.1.55
   D-Arabinose 5-phosphate + H2O + Phosphoenolpyruvate ⇌ 3-Deoxy-D-manno-octulosonate 8-phosphate + phosphate  (cytoplasm)
   Genes: g.2241.peg.1797

2. 3-deoxy-manno-octulosonate-8-phosphatase, EC 3.1.3.45
   H2O + 3-Deoxy-D-manno-octulosonate 8-phosphate → 3-Deoxy-D-manno-2-octulosonate + phosphate  (cytoplasm)
   Genes: g.2241.peg.701

3. 3-deoxy-manno-octulosonate cytidylyltransferase, EC 2.7.7.38
   CTP + 3-Deoxy-D-manno-2-octulosonate → CMP-3-deoxy-D-manno-octulosonate + Diphosphate  (cytoplasm)
   Genes: g.2241.peg.638 or g.2241.peg.318

4. 3-deoxy-D-manno-octulosonic acid transferase, EC 2.4.99.13
   CMP-3-deoxy-D-manno-octulosonate + KDO-lipid IV(A) ⇌ CMP + H+ + KDO(2)-lipid IV(A)  (cytoplasm)
   Genes: g.2241.peg.1730

5. Endotoxin Synthesis (lauroyl transferase), EC 2.3.1.-
   Dodecanoyl-ACP (n-C12:0ACP) + KDO(2)-lipid IV(A) → acyl carrier protein + KDO(2)-lipid IV(A) with laurate  (cytoplasm)
   Genes: g.2241.peg.37

6. Endotoxin Synthesis (myristoyl transferase), EC 2.3.1.-
   KDO(2)-lipid IV(A) with laurate + Myristoyl-ACP (n-C14:0ACP) → acyl carrier protein + KDO(2)-lipid (A)  (cytoplasm)

7. heptosyltransferase I (LPS core synthesis), EC 2.4.1.-
   ADP-L-glycero-D-manno-heptose + KDO(2)-lipid (A) → ADP + H+ + heptosyl-kdo2-lipidA  (cytoplasm)

8. heptosyltransferase II (LPS core synthesis), EC 2.4.1.-
   ADP-L-glycero-D-manno-heptose + heptosyl-kdo2-lipidA → ADP + H+ + heptosyl-heptosyl-kdo2-lipidA  (cytoplasm)

9. LPS heptose kinase I (LPS core synthesis), EC 2.7.1.166
   ATP + heptosyl-heptosyl-kdo2-lipidA → ADP + H+ + phospho-heptosyl-heptosyl-kdo2-lipidA  (cytoplasm)

10. heptosyltransferase III (LPS core synthesis), EC 2.4.1.-
   ADP-L-glycero-D-manno-heptose + phospho-heptosyl-heptosyl-kdo2-lipidA → ADP + H+ + heptosyl-phospho-heptosyl-heptosyl-kdo2-lipidA  (cytoplasm)

11. LPS heptose kinase II (LPS core synthesis), EC 2.7.1.167
   ATP + heptosyl-phospho-heptosyl-heptosyl-kdo2-lipidA → ADP + H+ + phospho-heptosyl-phospho-heptosyl-heptosyl-kdo2-lipidA  (cytoplasm)

12. 3-deoxy-D-manno-octulosonic acid transferase III (LPS core biosynthesis), EC 2.4.99.12
   CMP-3-deoxy-D-manno-octulosonate + phospho-heptosyl-phospho-heptosyl-heptosyl-kdo2-lipidA → CMP + H+ + kdo-phospho-heptosyl-phospho-heptosyl-heptosyl-kdo2-lipidA  (cytoplasm)

13. rhamnosyltransferase I (LPS core biosynthesis), EC 2.4.1.-
   dTDP-L-rhamnose + kdo-phospho-heptosyl-phospho-heptosyl-heptosyl-kdo2-lipidA → dTDP + H+ + inner core oligosaccharide lipid A (E coli)  (cytoplasm)

14. glucosyltransferase I (LPS core synthesis), EC 2.4.1.-
   inner core oligosaccharide lipid A (E coli) + UDPglucose → glucosyl-inner core oligosaccharide lipid A + H+ + UDP  (cytoplasm)

15. galactosyltransferase I (LPS core synthesis), EC 2.4.1.-
   glucosyl-inner core oligosaccharide lipid A + UDPglucose → galactosyl-glucosyl-inner core oligosaccharide lipid A + H+ + UDP  (cytoplasm)

16. glucosyltransferase II (LPS core synthesis), EC 2.4.1.-
   galactosyl-glucosyl-inner core oligosaccharide lipid A + UDPglucose → glucosyl-galactosyl-glucosyl-inner core oligosaccharide lipid A + H+ + UDP  (cytoplasm)

17. glucosyltransferase III (LPS core synthesis), EC 2.4.1.-
   glucosyl-galactosyl-glucosyl-inner core oligosaccharide lipid A + UDPglucose → glucosyl-glucosyl-galactosyl-glucosyl-inner core oligosaccharide lipid A + H+ + UDP  (cytoplasm)

18. heptosyltransferase IV (LPS core synthesis), EC 2.4.1.56
   ADP-L-glycero-D-manno-heptose + glucosyl-glucosyl-galactosyl-glucosyl-inner core oligosaccharide lipid A → ADP + core oligosaccharide lipid A + H+  (cytoplasm)

19. 3-deoxy-D-manno-octulosonic acid transferase, EC 2.4.99.12
   CMP-3-deoxy-D-manno-octulosonate + 2,3,23-Tetrakis(beta-hydroxymyristoyl)-D-glucosaminyl-1,6-beta-D-glucosamine 1,4-bisphosphate → CMP + H+ + KDO-lipid IV(A)  (cytoplasm)
   Genes: g.2241.peg.1730

20. sedoheptulose 7-phosphate isomerase (reversible), EC 5.3.1.-
   Sedoheptulose 7-phosphate ⇌ D-Glycero-D-manno-heptose 7-phosphate  (cytoplasm)

21. D-glycero-D-manno-heptose 7-phosphate kinase, EC 2.7.1.167, 2.7.7.70
   ATP + D-Glycero-D-manno-heptose 7-phosphate → ADP + D-Glycero-D-manno-heptose 1,7-bisphosphate + H+  (cytoplasm)

22. D-glycero-D-manno-heptose 1,7-bisphosphate phosphatase, EC 3.1.3.82, 3.1.3.83
   D-Glycero-D-manno-heptose 1,7-bisphosphate + H2O → D-Glycero-D-manno-heptose 1-phosphate + phosphate  (cytoplasm)

23. D-glycero-D-manno-hepose 1-phosphate adenyltransferase, EC 2.7.1.167, 2.7.7.70
   ATP + D-Glycero-D-manno-heptose 1-phosphate + H+ → ADP-D-glycero-D-manno-heptose + Diphosphate  (cytoplasm)

24. ADP-D-glycero-D-manno-heptose epimerase, EC 5.1.3.20
   ADP-D-glycero-D-manno-heptose → ADP-L-glycero-D-manno-heptose  (cytoplasm)

25. dTDP-4-dehydrorhamnose reductase, reversible, EC 1.1.1.133
   dTDP-4-dehydro-6-deoxy-L-mannose(2-) + H+ + NADPH ⇌ dTDP-L-rhamnose + NADP+  (cytoplasm)
   Genes: g.2241.peg.2002 or g.2241.peg.2002

26. UDP-3-O-acetylglucosamine deacetylase, EC 3.5.1.108
   H2O + UDP-3-O-(3-hydroxytetradecanoyl)-N-acetylglucosamine → Acetate + UDP-3-O-(3-hydroxytetradecanoyl)-D-glucosamine  (cytoplasm)

27. UDP-3-O-(3-hydroxymyristoyl)glucosamine acyltransferase, EC 2.3.1.191
   (R)-3-Hydroxytetradecanoyl-[acyl-carrier protein] + UDP-3-O-(3-hydroxytetradecanoyl)-D-glucosamine → acyl carrier protein + H+ + UDP-2,3-bis(3-hydroxytetradecanoyl)glucosamine  (cytoplasm)
   Genes: g.2241.peg.2334

28. Lipid A disaccaride synthase, EC 2.4.1.182
   2,3-Bis(3-hydroxytetradecanoyl)-beta-D-glucosaminyl 1-phosphate + UDP-2,3-bis(3-hydroxytetradecanoyl)glucosamine → H+ + Lipid A Disaccharide + UDP  (cytoplasm)
   Genes: g.2241.peg.342

29. Tetraacyldisaccharide 4kinase, EC 2.7.1.130
   ATP + Lipid A Disaccharide → ADP + H+ + 2,3,23-Tetrakis(beta-hydroxymyristoyl)-D-glucosaminyl-1,6-beta-D-glucosamine 1,4-bisphosphate  (cytoplasm)
   Genes: g.2241.peg.2267

30. UDP-sugar hydrolase, EC 3.6.1.45
   H2O + UDP-2,3-bis(3-hydroxytetradecanoyl)glucosamine → 2 H+ + 2,3-Bis(3-hydroxytetradecanoyl)-beta-D-glucosaminyl 1-phosphate + UMP  (cytoplasm)
   Genes: g.2241.peg.987